iSynCJ816_STAR (GabYvonDurocher/etcGEMs): Galactolipids metabolism
Organism: an organism or community that the file does not name
23 reactions and 2 genes.
The model file names no subsystems; reactions are grouped by the subsystem or pathway that their identifiers have in BiGG, VMH, KEGG or MetaCyc, so a group may be only a fragment of its pathway.

1. Phosphatidate phosphatase (n-C18 4)
   H2O [cytosol] + 1,2-dioctadec-6-9-12-15-tetraenoyl-sn-glycerol 3-phosphate [cytosol] + 0.00107033 prot_pool pseudometabolite for unmeasured proteins [autoPACMEN] -> 1,2-Diacyl-sn-glycerol (dioctadec-6-9-12-15-tetraenoyl, n-C18 4) [cytosol] + Phosphate [cytosol]
   Genes: SGL_RS14980

2. UDPgalactose 1,2-diacylglycerol 3-beta-D-galactosyltransferase (n-C18 4)
   1,2-Diacyl-sn-glycerol (dioctadec-6-9-12-15-tetraenoyl, n-C18 4) [cytosol] + UDPgalactose [cytosol] + 0.00180764 prot_pool pseudometabolite for unmeasured proteins [autoPACMEN] -> H+ [cytosol] + 1,2-Diacyl-3-beta-D-galactosyl-sn-glycerol (n-C18 4) [cytosol] + UDP C9H11N2O12P2 [cytosol]
   Genes: SGL_RS09310

3. Digalactosyldiacylglycerol synthase (n-C18 4)
   1,2-Diacyl-3-beta-D-galactosyl-sn-glycerol (n-C18 4) [cytosol] + UDPgalactose [cytosol] + 0.00180764 prot_pool pseudometabolite for unmeasured proteins [autoPACMEN] -> Digalactosyl-diacylglycerol(n-C18 4) [cytosol] + UDP C9H11N2O12P2 [cytosol]
   Genes: SGL_RS09310

4. Phosphatidate phosphatase (n-C18 1)
   H2O [cytosol] + 1,2-dioctadec-9-enoyl-sn-glycerol 3-phosphate [cytosol] + 0.00107033 prot_pool pseudometabolite for unmeasured proteins [autoPACMEN] -> 1,2-Diacyl-sn-glycerol (dioctadec-9-enoyl, n-C18 1) [cytosol] + Phosphate [cytosol]
   Genes: SGL_RS14980

5. UDPgalactose 1,2-diacylglycerol 3-beta-D-galactosyltransferase (n-C18 1)
   1,2-Diacyl-sn-glycerol (dioctadec-9-enoyl, n-C18 1) [cytosol] + UDPgalactose [cytosol] + 0.00180764 prot_pool pseudometabolite for unmeasured proteins [autoPACMEN] -> H+ [cytosol] + 1,2-Diacyl-3-beta-D-galactosyl-sn-glycerol (n-C18 1) [cytosol] + UDP C9H11N2O12P2 [cytosol]
   Genes: SGL_RS09310

6. Digalactosyldiacylglycerol synthase (n-C18 1)
   1,2-Diacyl-3-beta-D-galactosyl-sn-glycerol (n-C18 1) [cytosol] + UDPgalactose [cytosol] + 0.00180764 prot_pool pseudometabolite for unmeasured proteins [autoPACMEN] -> Digalactosyl-diacylglycerol(n-C18 1) [cytosol] + UDP C9H11N2O12P2 [cytosol]
   Genes: SGL_RS09310

7. Phosphatidate phosphatase (n-C18 2)
   H2O [cytosol] + 1,2-dioctadec-9-12-dienoyl-sn-glycerol 3-phosphate [cytosol] + 0.00107033 prot_pool pseudometabolite for unmeasured proteins [autoPACMEN] -> 1,2-Diacyl-sn-glycerol (dioctadec-9-12-dienoyl, n-C18 2) [cytosol] + Phosphate [cytosol]
   Genes: SGL_RS14980

8. UDPgalactose 1,2-diacylglycerol 3-beta-D-galactosyltransferase (n-C18 2)
   1,2-Diacyl-sn-glycerol (dioctadec-9-12-dienoyl, n-C18 2) [cytosol] + UDPgalactose [cytosol] + 0.00180764 prot_pool pseudometabolite for unmeasured proteins [autoPACMEN] -> H+ [cytosol] + 1,2-Diacyl-3-beta-D-galactosyl-sn-glycerol (n-C18 2) [cytosol] + UDP C9H11N2O12P2 [cytosol]
   Genes: SGL_RS09310

9. Digalactosyldiacylglycerol synthase (n-C18 2)
   1,2-Diacyl-3-beta-D-galactosyl-sn-glycerol (n-C18 2) [cytosol] + UDPgalactose [cytosol] + 0.00180764 prot_pool pseudometabolite for unmeasured proteins [autoPACMEN] -> Digalactosyl-diacylglycerol(n-C18 2) [cytosol] + UDP C9H11N2O12P2 [cytosol]
   Genes: SGL_RS09310

10. Phosphatidate phosphatase (n-C18 3)
   H2O [cytosol] + 1,2-dioctadec-6-9-12-trienoyl-sn-glycerol 3-phosphate [cytosol] + 0.00107033 prot_pool pseudometabolite for unmeasured proteins [autoPACMEN] -> 1,2-Diacyl-sn-glycerol (dioctadec-6-9-12-trienoyl, n-C18 3) [cytosol] + Phosphate [cytosol]
   Genes: SGL_RS14980

11. UDPgalactose 1,2-diacylglycerol 3-beta-D-galactosyltransferase (n-C18 3)
   1,2-Diacyl-sn-glycerol (dioctadec-6-9-12-trienoyl, n-C18 3) [cytosol] + UDPgalactose [cytosol] + 0.00180764 prot_pool pseudometabolite for unmeasured proteins [autoPACMEN] -> H+ [cytosol] + 1,2-Diacyl-3-beta-D-galactosyl-sn-glycerol (n-C18 3) [cytosol] + UDP C9H11N2O12P2 [cytosol]
   Genes: SGL_RS09310

12. Digalactosyldiacylglycerol synthase (n-C18 3)
   1,2-Diacyl-3-beta-D-galactosyl-sn-glycerol (n-C18 3) [cytosol] + UDPgalactose [cytosol] + 0.00180764 prot_pool pseudometabolite for unmeasured proteins [autoPACMEN] -> Digalactosyl-diacylglycerol(n-C18 3) [cytosol] + UDP C9H11N2O12P2 [cytosol]
   Genes: SGL_RS09310

13. Phosphatidate phosphatase (n-C18 3)
   H2O [cytosol] + 1,2-dioctadec-9-12-15-trienoyl-sn-glycerol 3-phosphate [cytosol] + 0.00107033 prot_pool pseudometabolite for unmeasured proteins [autoPACMEN] -> 1,2-Diacyl-sn-glycerol (dioctadec-9-12-15-trienoyl, n-C18 3) [cytosol] + Phosphate [cytosol]
   Genes: SGL_RS14980

14. UDPgalactose 1,2-diacylglycerol 3-beta-D-galactosyltransferase (n-C18 3)
   1,2-Diacyl-sn-glycerol (dioctadec-9-12-15-trienoyl, n-C18 3) [cytosol] + UDPgalactose [cytosol] + 0.00180764 prot_pool pseudometabolite for unmeasured proteins [autoPACMEN] -> H+ [cytosol] + 1,2-Diacyl-3-beta-D-galactosyl-sn-glycerol (n-C18 3) [cytosol] + UDP C9H11N2O12P2 [cytosol]
   Genes: SGL_RS09310

15. Digalactosyldiacylglycerol synthase (n-C18 3)
   1,2-Diacyl-3-beta-D-galactosyl-sn-glycerol (n-C18 3) [cytosol] + UDPgalactose [cytosol] + 0.00180764 prot_pool pseudometabolite for unmeasured proteins [autoPACMEN] -> Digalactosyl-diacylglycerol(n-C18 3) [cytosol] + UDP C9H11N2O12P2 [cytosol]
   Genes: SGL_RS09310

16. UDPgalactose 1,2-diacylglycerol 3-beta-D-galactosyltransferase (n-C16 0)
   1,2-Diacyl-sn-glycerol (dihexadecanoyl, n-C16:0) [cytosol] + UDPgalactose [cytosol] + 0.00180764 prot_pool pseudometabolite for unmeasured proteins [autoPACMEN] -> H+ [cytosol] + 1,2-Diacyl-3-beta-D-galactosyl-sn-glycerol (n-C16) [cytosol] + UDP C9H11N2O12P2 [cytosol]
   Genes: SGL_RS09310

17. Digalactosyldiacylglycerol synthase (n-C16 0)
   1,2-Diacyl-3-beta-D-galactosyl-sn-glycerol (n-C16) [cytosol] + UDPgalactose [cytosol] + 0.00180764 prot_pool pseudometabolite for unmeasured proteins [autoPACMEN] -> Digalactosyl-diacylglycerol(n-C16) [cytosol] + UDP C9H11N2O12P2 [cytosol]
   Genes: SGL_RS09310

18. UDPgalactose 1,2-diacylglycerol 3-beta-D-galactosyltransferase (n-C16 1)
   1,2-Diacyl-sn-glycerol (dihexadec-9-enoyl, n-C16:1) [cytosol] + UDPgalactose [cytosol] + 0.00180764 prot_pool pseudometabolite for unmeasured proteins [autoPACMEN] -> H+ [cytosol] + 1,2-Diacyl-3-beta-D-galactosyl-sn-glycerol (n-C16 1) [cytosol] + UDP C9H11N2O12P2 [cytosol]
   Genes: SGL_RS09310

19. Digalactosyldiacylglycerol synthase (n-C16 1)
   1,2-Diacyl-3-beta-D-galactosyl-sn-glycerol (n-C16 1) [cytosol] + UDPgalactose [cytosol] + 0.00180764 prot_pool pseudometabolite for unmeasured proteins [autoPACMEN] -> Digalactosyl-diacylglycerol(n-C16 1) [cytosol] + UDP C9H11N2O12P2 [cytosol]
   Genes: SGL_RS09310

20. UDPgalactose 1,2-diacylglycerol 3-beta-D-galactosyltransferase (n-C18 0)
   1,2-Diacyl-sn-glycerol (dioctadecanoyl, n-C18:0) [cytosol] + UDPgalactose [cytosol] + 0.00180764 prot_pool pseudometabolite for unmeasured proteins [autoPACMEN] -> H+ [cytosol] + 1,2-Diacyl-3-beta-D-galactosyl-sn-glycerol (n-C18 0) [cytosol] + UDP C9H11N2O12P2 [cytosol]
   Genes: SGL_RS09310

21. Digalactosyldiacylglycerol synthase (n-C18 0)
   1,2-Diacyl-3-beta-D-galactosyl-sn-glycerol (n-C18 0) [cytosol] + UDPgalactose [cytosol] + 0.00180764 prot_pool pseudometabolite for unmeasured proteins [autoPACMEN] -> Digalactosyl-diacylglycerol(n-C18 0) [cytosol] + UDP C9H11N2O12P2 [cytosol]
   Genes: SGL_RS09310

22. UDPgalactose 1,2-diacylglycerol 3-beta-D-galactosyltransferase (n-C18 1)
   1,2-Diacyl-sn-glycerol (dioctadec-11-enoyl, n-C18:1) [cytosol] + UDPgalactose [cytosol] + 0.00180764 prot_pool pseudometabolite for unmeasured proteins [autoPACMEN] -> H+ [cytosol] + 1,2-Diacyl-3-beta-D-galactosyl-sn-glycerol (n-C18 1) [cytosol] + UDP C9H11N2O12P2 [cytosol]
   Genes: SGL_RS09310

23. Digalactosyldiacylglycerol synthase (n-C18 1)
   1,2-Diacyl-3-beta-D-galactosyl-sn-glycerol (n-C18 1) [cytosol] + UDPgalactose [cytosol] + 0.00180764 prot_pool pseudometabolite for unmeasured proteins [autoPACMEN] -> Digalactosyl-diacylglycerol(n-C18 1) [cytosol] + UDP C9H11N2O12P2 [cytosol]
   Genes: SGL_RS09310

Genes: SGL_RS14980, SGL_RS09310